Tyrosine, Tryptophan, and Phenylalanine Metabolism in Lactiplantibacillus plantarum WCFS1
Subsystem of conversion (BioSystemsUM/merlinv4_paper), a genome-scale metabolic model of Lactiplantibacillus plantarum WCFS1. It holds 15 reactions and 17 genes.
The model file names no subsystems; reactions are grouped by the subsystem or pathway that their identifiers have in BiGG, VMH, KEGG or MetaCyc, so a group may be only a fragment of its pathway.

1. 2-Dehydro-3-deoxy-D-arabino-heptonate7-phosphate=>3-Dehydroquinate+Phosphate (DHQS), EC 4.2.3.4
   2-Dehydro-3-deoxy-D-arabino-heptonate 7-phosphate_C7H10O10P => 3-Dehydroquinate_C7H9O6 + Phosphate_HO4P  (3)
   Genes: lp_1086

2. 3-Dehydroquinate<=>3-Dehydroshikimate+H2OH2O (DHQTi), EC 4.2.1.10
   3-Dehydroquinate_C7H9O6 <=> H2O H2O_H2O + 3-Dehydroshikimate_C7H7O5  (3)
   Genes: lp_3493

3. H++Nicotinamideadeninedinucleotidephosphate-reduced+3-Dehydroshikimate<=>Nicotinamideadeninedinucleotidephosphate+Shikimate (SHK3Dr), EC 1.1.1.282, 1.1.1.25
   Nicotinamide adenine dinucleotide phosphate - reduced_C21H26N7O17P3 + 3-Dehydroshikimate_C7H7O5 + H+_H <=> Shikimate_C7H9O5 + Nicotinamide adenine dinucleotide phosphate_C21H25N7O17P3  (3)
   Genes: lp_3494 and lp_1084

4. Shikimate+ATPC10H12N5O13P3=>H++Shikimate5-phosphate+ADPC10H12N5O10P2 (SHKK), EC 2.7.1.71
   ATP C10H12N5O13P3_C10H12N5O13P3 + Shikimate_C7H9O5 => Shikimate 5-phosphate_C7H8O8P + ADP C10H12N5O10P2_C10H12N5O10P2 + H+_H  (3)
   Genes: lp_2033

5. H++1-(2-Carboxyphenylamino)-1-deoxy-D-ribulose5-phosphate=>C'-(3-Indolyl)-glycerol3-phosphate+H2OH2O+CO2CO2 (IGPS), EC 4.1.1.48
   1-(2-Carboxyphenylamino)-1-deoxy-D-ribulose 5-phosphate_C12H13NO9P + H+_H => H2O H2O_H2O + CO2 CO2_CO2 + C'-(3-Indolyl)-glycerol 3-phosphate_C11H12NO6P  (3)
   Genes: lp_1655

6. C'-(3-Indolyl)-glycerol3-phosphate+L-Serine=>L-Tryptophan+Glyceraldehyde3-phosphate+H2OH2O (TRPS1), EC 4.2.1.20
   L-Serine_C3H7NO3 + C'-(3-Indolyl)-glycerol 3-phosphate_C11H12NO6P => H2O H2O_H2O + Glyceraldehyde 3-phosphate_C3H5O6P + L-Tryptophan_C11H12N2O2  (3)
   Genes: lp_1657

7. Shikimate5-phosphate+Phosphoenolpyruvate<=>5-O-(1-Carboxyvinyl)-3-phosphoshikimate+Phosphate (PSCVT), EC 2.5.1.19
   Shikimate 5-phosphate_C7H8O8P + Phosphoenolpyruvate_C3H2O6P <=> Phosphate_HO4P + 5-O-(1-Carboxyvinyl)-3-phosphoshikimate_C10H9O10P  (3)
   Genes: lp_2035

8. 5-O-(1-Carboxyvinyl)-3-phosphoshikimate=>Chorismate+Phosphate (CHORS), EC 4.2.3.5
   5-O-(1-Carboxyvinyl)-3-phosphoshikimate_C10H9O10P => Chorismate_C10H8O6 + Phosphate_HO4P  (3)
   Genes: lp_2037

9. Chorismate+L-Glutamine=>Anthranilate+H++Pyruvate+L-Glutamate (ANS), EC 4.1.3.27
   Chorismate_C10H8O6 + L-Glutamine_C5H10N2O3 => Anthranilate_C7H6NO2 + Pyruvate_C3H3O3 + H+_H + L-Glutamate_C5H8NO4  (3)
   Genes: lp_1652

10. Anthranilate+5-Phospho-alpha-D-ribose1-diphosphate=>Diphosphate+N-(5-Phospho-D-ribosyl)anthranilate (ANPRT), EC 2.4.2.18
   Anthranilate_C7H6NO2 + 5-Phospho-alpha-D-ribose 1-diphosphate_C5H8O14P3 => Diphosphate_HO7P2 + N-(5-Phospho-D-ribosyl)anthranilate_C12H13NO9P  (3)
   Genes: lp_1654

11. N-(5-Phospho-D-ribosyl)anthranilate<=>1-(2-Carboxyphenylamino)-1-deoxy-D-ribulose5-phosphate (PRAIi), EC 5.3.1.24
   N-(5-Phospho-D-ribosyl)anthranilate_C12H13NO9P <=> 1-(2-Carboxyphenylamino)-1-deoxy-D-ribulose 5-phosphate_C12H13NO9P  (3)
   Genes: lp_1656

12. 2-Oxoglutarate+L-Phenylalanine<=>L-Glutamate+Phenylpyruvate (PHETA1_copy2), EC 2.6.1.5, 2.6.1.1, 2.6.1.57, 2.6.1.9
   L-Phenylalanine_C9H11NO2 + 2-Oxoglutarate_C5H4O5 <=> Phenylpyruvate_C9H7O3 + L-Glutamate_C5H8NO4  (3)
   Genes: lp_2551

13. Chorismate=>Prephenate (CHORM), EC 5.4.99.5
   Chorismate_C10H8O6 => Prephenate_C10H8O6  (3)
   Genes: lp_2038 and lp_3497 and lp_3503

14. Nicotinamideadeninedinucleotide+Prephenate=>3-(4-Hydroxyphenyl)pyruvate+Nicotinamideadeninedinucleotide-reduced+CO2CO2 (PPND), EC 1.3.1.12
   Prephenate_C10H8O6 + Nicotinamide adenine dinucleotide_C21H26N7O14P2 => CO2 CO2_CO2 + Nicotinamide adenine dinucleotide - reduced_C21H27N7O14P2 + 3-(4-Hydroxyphenyl)pyruvate_C9H7O4  (3)
   Genes: lp_2034

15. Indole+L-Serine=>L-Tryptophan+H2OH2O (TRPS2), EC 4.2.1.122, 4.2.1.20
   L-Serine_C3H7NO3 + Indole_C8H7N => H2O H2O_H2O + L-Tryptophan_C11H12N2O2  (3)
   Genes: lp_1657

Genes: lp_1086, lp_1652, lp_3494, lp_1084, lp_1657, lp_2037, lp_2038, lp_3497, lp_3503, lp_1656, lp_1655, lp_1654, lp_3493, lp_2034, lp_2033, lp_2551, lp_2035